AGORA2 Serratia marcescens WW4: Glyoxylate and dicarboxylate metabolism
Organism: Serratia marcescens WW4
14 reactions and 19 genes.

1. formamidase, EC 3.5.1.49
   Formamide + Water → Formate + Ammonium  (cytosol)

2. Formate Dehydrogenase, EC 1.2.1.2
   Formate + Nicotinamide adenine dinucleotide → Carbon dioxide + Nicotinamide adenine dinucleotide - reduced  (cytosol)
   Genes: (SMWW4_RS12550 or SMWW4_RS13245) or (SMWW4_RS00360 or SMWW4_RS00355) or SMWW4_RS00370 or SMWW4_RS00365 or SMWW4_RS15365
   Rhea 15988; KEGG R00519; MetaNetX MNXR99475

3. glu-L[c]:ferredoxin oxidoreductase (transaminating), EC 1.4.7.1
   Oxidized ferredoxin + 2 L-glutamate ⇌ 2-Oxoglutarate + Reduced ferredoxin + L-glutamine  (cytosol)
   Genes: SMWW4_RS07635
   MetaNetX MNXR35431

4. Glyoxylate synthase, reversible, EC 2.3.3.9
   Coenzyme A + proton + L-malate ⇌ Acetyl-CoA + glyoxylate + Water  (cytosol)
   Genes: SMWW4_RS22555
   MetaNetX MNXR3388

5. glyoxalate carboligase, EC 4.1.1.47
   2 glyoxylate + proton → 2-Hydroxy-3-oxopropanoate + Carbon dioxide  (cytosol)
   Genes: SMWW4_RS05670
   MetaNetX MNXR2736

6. hydroxypyruvate isomerase, EC 5.3.1.22
   3-hydroxypyruvate ⇌ 2-Hydroxy-3-oxopropanoate  (cytosol)
   Genes: SMWW4_RS07525 or SMWW4_RS05675
   MetaNetX MNXR3014

7. tartronate semialdehyde reductase irreversible
   2-Hydroxy-3-oxopropanoate + proton + Nicotinamide adenine dinucleotide - reduced → D-glycerate + Nicotinamide adenine dinucleotide  (cytosol)
   Genes: SMWW4_RS07070 or SMWW4_RS05680

8. (R,R)-tartrate carboxy-lyase (D-glycerate-forming), EC 4.1.1.73
   proton + L-tartrate ⇌ Carbon dioxide + D-glycerate  (cytosol)
   Genes: SMWW4_RS20445 and SMWW4_RS20445
   MetaNetX MNXR93735

9. tartronate semialdehyde reductase, NADP, EC 1.1.1.60
   2-Hydroxy-3-oxopropanoate + proton + Nicotinamide adenine dinucleotide phosphate - reduced ⇌ D-glycerate + Nicotinamide adenine dinucleotide phosphate  (cytosol)
   Genes: SMWW4_RS05680 or SMWW4_RS07070
   MetaNetX MNXR6034

10. Glyoxylate Oxidase
   glyoxylate + Water + Nicotinamide adenine dinucleotide → 2 proton + Nicotinamide adenine dinucleotide - reduced + oxalate(2-)  (cytosol)
   Genes: SMWW4_RS16320 or SMWW4_RS20520 or SMWW4_RS12140
   MetaNetX MNXR100304

11. lacaldehyde reductase (S-propane-1,2-diol forming), EC 1.1.1.77
   proton + (S)-lactaldehyde + Nicotinamide adenine dinucleotide - reduced ⇌ (S)-propane-1,2-diol + Nicotinamide adenine dinucleotide  (cytosol)
   Rhea 15936; KEGG R02258; MetaNetX MNXR95714

12. Phosphoglycolate Phosphatase, EC 3.1.3.18
   2-phosphonatoglycolate(3-) + Water → glycolate + hydrogenphosphate  (cytosol)
   Genes: SMWW4_RS23035
   MetaNetX MNXR4193

13. tartrate dehydrogenase, EC 1.1.1.93
   Nicotinamide adenine dinucleotide + L-tartrate ⇌ proton + Nicotinamide adenine dinucleotide - reduced + Oxaloglycolate  (cytosol)
   Genes: SMWW4_RS20445 and SMWW4_RS20445
   MetaNetX MNXR93883

14. meso-Tartaric acid:NAD+ oxidoreductase, EC 1.1.1.93
   Nicotinamide adenine dinucleotide + meso-Tartrate ⇌ proton + Nicotinamide adenine dinucleotide - reduced + Oxaloglycolate  (cytosol)
   Genes: SMWW4_RS20445 and SMWW4_RS20445
   MetaNetX MNXR7120

Genes: SMWW4_RS12550, SMWW4_RS13245, SMWW4_RS00360, SMWW4_RS00355, SMWW4_RS00370, SMWW4_RS00365, SMWW4_RS15365, SMWW4_RS07635, SMWW4_RS05670, SMWW4_RS16320, SMWW4_RS20520, SMWW4_RS12140, SMWW4_RS22555, SMWW4_RS07525, SMWW4_RS05675, SMWW4_RS23035, SMWW4_RS20445, SMWW4_RS07070, SMWW4_RS05680